Cardiolipin Biosynthesis CL(10:0/12:0/12:0/21:0) (SMP0176441, PW178133)

Organism: Homo sapiens
Category: Metabolic

Description:
Cardiolipin (CL) is an important component of the inner mitochondrial membrane where it constitutes about 20% of the total lipid composition. It is essential for the optimal function of numerous enzymes that are involved in mitochondrial energy metabolism (Wikipedia). Cardiolipin biosynthesis occurs mainly in the mitochondria, but there also exists an alternative synthesis route for CDP-diacylglycerol that takes place in the endoplasmic reticulum. This second route may supplement this pathway. All membrane-localized enzymes are coloured dark green in the image. First, dihydroxyacetone phosphate (or glycerone phosphate) from glycolysis is used by the cytosolic enzyme glycerol-3-phosphate dehydrogenase [NAD(+)] to synthesize sn-glycerol 3-phosphate. Second, the mitochondrial outer membrane enzyme glycerol-3-phosphate acyltransferase esterifies an acyl-group to the sn-1 position of sn-glycerol 3-phosphate to form 1-acyl-sn-glycerol 3-phosphate (lysophosphatidic acid or LPA). Third, the enzyme 1-acyl-sn-glycerol-3-phosphate acyltransferase converts LPA into phosphatidic acid (PA or 1,2-diacyl-sn-glycerol 3-phosphate) by esterifying an acyl-group to the sn-2 position of the glycerol backbone. PA is then transferred to the inner mitochondrial membrane to continue cardiolipin synthesis. Fourth, magnesium-dependent phosphatidate cytidylyltransferase catalyzes the conversion of PA into CDP-diacylglycerol. Fifth, CDP-diacylglycerol--glycerol-3-phosphate 3-phosphatidyltransferase synthesizes phosphatidylglycerophosphate (PGP). Sixth, phosphatidylglycerophosphatase and protein-tyrosine phosphatase dephosphorylates PGP to form phosphatidylglycerol (PG). Last, cardiolipin synthase catalyzes the synthesis of cardiolipin by transferring a phosphatidyl group from a second CDP-diacylglycerol to PG. It requires a divalent metal cation cofactor.

Proteins:
Glycerol-3-phosphate dehydrogenase [NAD(+)], cytoplasmic (GPD1, P21695); 1-Acyl-sn-glycerol-3-phosphate acyltransferase epsilon (AGPAT5, Q9NUQ2); Phosphatidate cytidylyltransferase 2 (CDS2, O95674); CDP-diacylglycerol--glycerol-3-phosphate 3-phosphatidyltransferase, mitochondrial (PGS1, Q32NB8); Phosphatidylglycerophosphatase and protein-tyrosine phosphatase 1 (PTPMT1, Q8WUK0); Cardiolipin synthase (CRLS1, Q9UJA2); Glycerol-3-phosphate acyltransferase

Genes in the diagram:
GPAM

Metabolites:
CDP-DG(10:0/12:0); Coenzyme A; Cytidine monophosphate; Cytidine triphosphate; Decanoyl-CoA; Dihydroxyacetone phosphate; Glycerol 3-phosphate; Hydrogen Ion; Lauroyl-CoA; LysoPA(10:0/0:0); NAD; NADH; PA(10:0/12:0); PG(16:0/16:0); PGP(10:0/12:0); Phosphate; Pyrophosphate; Water

Reactions among these elements:
1. Dihydroxyacetone phosphate + NADH => Glycerol 3-phosphate + NAD; catalyst: Glycerol-3-phosphate dehydrogenase [NAD(+)], cytoplasmic (GPD1)
2. Decanoyl-CoA + Glycerol 3-phosphate => Coenzyme A + LysoPA(10:0/0:0); catalyst: Glycerol-3-phosphate acyltransferase (GPAM), glycerol-3-phosphate acyltransferase
3. LysoPA(10:0/0:0) + Lauroyl-CoA => Coenzyme A + PA(10:0/12:0); catalyst: 1-Acyl-sn-glycerol-3-phosphate acyltransferase epsilon

References:
PMID 16678169, PMID 21173190, PMID 22409430, PMID 18238778, PMID 16460752, PMID 24549054, PMID 7772607, PMID 14702039, PMID 17974005